lysine synthesis in Arabidopsis thaliana
Subsystem of Arnold2014_fum2_Cold_Loopless_Rmin (HAHerrmann/FluxSamplingCol0Fum2), a genome-scale metabolic model of Arabidopsis thaliana. It holds 7 reactions and 11 genes.

reaction | equation | compartment | EC | gene rule | PMID
Asp-SeADH_h: Asp-SeA dehydrogenase | H+, proton + NADPH + Aspartyl-4-phosphate => NADP+ + Orthophosphate + Aspartate 4-semialdehyde | chloroplast | 1.2.1.11 | 2*(AT1G14810) | -
DHDS_h: DHD synthase | Pyruvate + Aspartate 4-semialdehyde => H+, proton + 2 H2O, water + 2,3-Dihydrodipicolinate | chloroplast | 4.2.1.52 | DHDPS2 or DHDPS1 | -
DHDRNAD_h: DHD reductase | H+, proton + 2,3-Dihydrodipicolinate + NADH => NAD+ + 2,3,4,5-Tetrahydrodipicolinate | chloroplast | 1.3.1.26, 1.17.1.8 | CRR1 or AT3G59890 or AT2G44040 | - Closed in the default model.
DAPAT_h: DAP aminotransferase | H+, proton + Glutamate + 2,3,4,5-Tetrahydrodipicolinate + H2O, water => Diaminopimelate + alpha-Ketoglutarate, 2-Oxoglutarate | chloroplast | 2.6.1.83 | 2*(AGD2) | -
DAPE_h: DAP epimerase | Diaminopimelate => meso-Diaminopimelate | chloroplast | 5.1.1.7 | AT3G53580 | -
DAPDC_h: DAP decarboxylase | meso-Diaminopimelate + H+, proton => Lysine + CO2, carbon dioxide | chloroplast | 4.1.1.20 | AT3G14390 or AT5G11880 | -
DHDRNADP_h: DHD reductase | NADPH + H+, proton + 2,3-Dihydrodipicolinate => NADP+ + 2,3,4,5-Tetrahydrodipicolinate | chloroplast | 1.3.1.26, 1.17.1.8 | CRR1 or AT3G59890 or AT2G44040 | -